One subsystem of Gut microbiome atlas model msp_0115c, a genome-scale metabolic model of Lachnoclostridium phytofermentans 2 (metagenomic species pangenome msp_0115c): 4 reactions.
The model file names no subsystems; reactions are grouped by the subsystem or pathway that their identifiers have in BiGG, VMH, KEGG or MetaCyc, so a group may be only a fragment of its pathway.

1. Selenomethionine methanethiol-lyase (deaminating), EC 4.4.1.11
   H2O + Selenomethionine <-> NH3 + 2-Oxobutyrate + Methaneselenol  (cytosol)

2. Selenocystathionine L-homocysteine-lyase (deaminating), EC 4.4.1.8
   H2O + Selenocystathionine -> NH3 + Pyruvate + Selenohomocysteine  (cytosol)

3. Hydrogen selenide:NADP+ oxidoreductase, EC 1.8.1.-
   3 NADPH + 3 H+ + Selenite -> 3 H2O + 3 NADP + Selenide  (cytosol)

4. ATP:selenide, water phosphotransferase, EC 2.7.9.3
   H2O + ATP + Selenide <-> Phosphate + AMP + 2 H+ + Selenophosphate  (cytosol)

Subsystem: Selenocompound metabolism